The Consensus Genome-Scale Metabolic Model of Yeast (vttresearch/Comp2GPR): Complex alcohol metabolism
Organism: Saccharomyces cerevisiae S288C
21 reactions and 13 genes.

1. 3-isopropylmalate 3-methyltransferase (r_0059), EC 2.1.1.145
   (2R,3S)-3-isopropylmalate + S-adenosyl-L-methionine -> 3-hydroxy-2-isopropyl-4-methoxy-4-oxobutanoate + S-adenosyl-L-homocysteine  (cytoplasm)
   Genes: TMT1 or CRG1
   Evidence: PMID 15147181

2. 3-methyl-2-oxobutanoate decarboxylase (r_0062), EC 4.1.1.-, 4.1.1.1, 4.1.1.43, 4.1.1.74
   3-methyl-2-oxobutanoate + H+ -> CO2 + isobutyraldehyde  (cytoplasm)
   Genes: THI3 or ARO10 or PDC6 or PDC5
   Evidence: PMID 12902239

3. aldehyde dehydrogenase (isobutyl alcohol, NAD) (r_0182), EC 1.1.1.-, 1.1.1.1, 1.1.1.284
   H+ + isobutyraldehyde + NADH -> isobutanol + NAD  (cytoplasm)
   Genes: SFA1 or ADH4
   Evidence: PMID 12702265

4. alcohol acetyltransferase (isobutyl alcohol) (r_0161), EC 2.3.1.84
   acetyl-CoA + isobutanol -> CoA + isobutyl acetate  (cytoplasm)
   Genes: EHT1 or EEB1
   Evidence: PMID 12957907

5. isobutyl acetate-hydrolyzing esterase (r_0657), EC 3.1.-.-
   H2O + isobutyl acetate -> acetate + H+ + isobutanol  (cytoplasm)
   Genes: IAH1
   Evidence: PMID 10855721

6. aldehyde dehydrogenase (isobutyl alcohol, NADP) (r_0184), EC 1.1.1.2
   H+ + isobutyraldehyde + NADPH -> isobutanol + NADP(+)  (cytoplasm)
   Genes: ADH7 or ADH6
   Evidence: PMID 11742541, 12423374

7. 3-methyl-2-oxopentanoate decarboxylase (r_0064), EC 4.1.1.-, 4.1.1.1, 4.1.1.43, 4.1.1.74
   (S)-3-methyl-2-oxopentanoate + H+ -> 2-methylbutanal + CO2  (cytoplasm)
   Genes: THI3 or ARO10 or PDC6 or PDC5
   Evidence: PMID 12902239

8. aldehyde dehydrogenase (2-methylbutanol, NAD) (r_0166), EC 1.1.1.-, 1.1.1.1, 1.1.1.284
   2-methylbutanal + H+ + NADH -> 2-methylbutanol + NAD  (cytoplasm)
   Genes: SFA1 or ADH4
   Evidence: PMID 12702265

9. alcohol acetyltransferase (2-methylbutanol) (r_0158), EC 2.3.1.84
   2-methylbutanol + acetyl-CoA -> 2-methylbutyl acetate + CoA  (cytoplasm)
   Genes: EHT1 or EEB1
   Evidence: PMID 12957907

10. aldehyde dehydrogenase (2-methylbutanol, NADP) (r_0168), EC 1.1.1.-, 1.1.1.2
   2-methylbutanal + H+ + NADPH -> 2-methylbutanol + NADP(+)  (cytoplasm)
   Genes: ADH7 or ADH6
   Evidence: PMID 12210903, 12423374

11. 4-methyl-2-oxopentanoate decarboxylase (r_0072), EC 4.1.1.-
   4-methyl-2-oxopentanoate + H+ -> 3-methylbutanal + CO2  (cytoplasm)
   Genes: THI3
   Evidence: PMID 12902239
   Note: MetaNetX ID curated (PR #220)

12. aldehyde dehydrogenase (isoamyl alcohol, NAD) (r_0179), EC 1.1.1.-, 1.1.1.1, 1.1.1.284
   3-methylbutanal + H+ + NADH -> isoamylol + NAD  (cytoplasm)
   Genes: SFA1 or ADH4
   Evidence: PMID 12702265
   Note: MetaNetX ID curated (PR #220)

13. alcohol acetyltransferase (isoamyl alcohol) (r_0160), EC 2.3.1.84
   acetyl-CoA + isoamylol -> CoA + isoamyl acetate  (cytoplasm)
   Genes: EHT1 or EEB1
   Evidence: PMID 12957907

14. isoamyl acetate-hydrolyzing esterase (r_0656), EC 3.1.-.-
   H2O + isoamyl acetate -> acetate + H+ + isoamylol  (cytoplasm)
   Genes: IAH1
   Evidence: PMID 10855721

15. aldehyde dehydrogenase (isoamyl alcohol, NADP) (r_0181), EC 1.1.1.2
   3-methylbutanal + H+ + NADPH -> isoamylol + NADP(+)  (cytoplasm)
   Genes: ADH7 or ADH6
   Evidence: PMID 11742541, 12423374
   Note: MetaNetX ID curated (PR #220)

16. alcohol acetyltransferase (phenylethanol alcohol) (r_0162), EC 2.3.1.84
   2-phenylethanol + acetyl-CoA -> CoA + phenethyl acetate  (cytoplasm)
   Genes: EHT1 or EEB1
   Evidence: PMID 12957907

17. aldehyde dehydrogenase (2-methylbutanol, NAD) (r_0167), EC 1.1.1.1
   2-methylbutanal + H+ + NADH -> 2-methylbutanol + NAD  (mitochondrion)
   Genes: ADH4
   Evidence: PMID 12499363

18. aldehyde dehydrogenase (isoamyl alcohol, NAD) (r_0180), EC 1.1.1.1
   3-methylbutanal + H+ + NADH -> isoamylol + NAD  (mitochondrion)
   Genes: ADH4
   Evidence: PMID 12499363
   Note: MetaNetX ID curated (PR #220)

19. aldehyde dehydrogenase (isobutyl alcohol, NAD) (r_0183), EC 1.1.1.1
   H+ + isobutyraldehyde + NADH -> isobutanol + NAD  (mitochondrion)
   Genes: ADH4
   Evidence: PMID 12499363

20. alcohol acetyltransferase (ethanol) (r_0159), EC 2.3.1.84
   acetyl-CoA + ethanol -> CoA + ethyl acetate  (cytoplasm)
   Genes: EHT1 or EEB1
   Evidence: PMID 12957907

21. ethyl acetate-hydrolyzing esterase (r_0369), EC 3.1.-.-
   ethyl acetate + H2O -> acetate + ethanol + H+  (cytoplasm)
   Genes: IAH1
   Evidence: PMID 10855721